# Cardiolipin Biosynthesis CL(i-16:0/a-17:0/i-21:0/a-25:0) (PW578812)

Organism: Bos taurus
Category: Metabolic
Propagated by homology from PW375141

## Description
Cardiolipin (CL) is an important component of the inner mitochondrial membrane where it constitutes about 20% of the total lipid composition. It is essential for the optimal function of numerous enzymes that are involved in mitochondrial energy metabolism (Wikipedia). Cardiolipin biosynthesis occurs mainly in the mitochondria, but there also exists an alternative synthesis route for CDP-diacylglycerol that takes place in the endoplasmic reticulum. This second route may supplement this pathway. All membrane-localized enzymes are coloured dark green in the image. First, dihydroxyacetone phosphate (or glycerone phosphate) from glycolysis is used by the cytosolic enzyme glycerol-3-phosphate dehydrogenase [NAD(+)] to synthesize sn-glycerol 3-phosphate. Second, the mitochondrial outer membrane enzyme glycerol-3-phosphate acyltransferase esterifies an acyl-group to the sn-1 position of sn-glycerol 3-phosphate to form 1-acyl-sn-glycerol 3-phosphate (lysophosphatidic acid or LPA). Third, the enzyme 1-acyl-sn-glycerol-3-phosphate acyltransferase converts LPA into phosphatidic acid (PA or 1,2-diacyl-sn-glycerol 3-phosphate) by esterifying an acyl-group to the sn-2 position of the glycerol backbone. PA is then transferred to the inner mitochondrial membrane to continue cardiolipin synthesis. Fourth, magnesium-dependent phosphatidate cytidylyltransferase catalyzes the conversion of PA into CDP-diacylglycerol. Fifth, CDP-diacylglycerol--glycerol-3-phosphate 3-phosphatidyltransferase synthesizes phosphatidylglycerophosphate (PGP). Sixth, phosphatidylglycerophosphatase and protein-tyrosine phosphatase dephosphorylates PGP to form phosphatidylglycerol (PG). Last, cardiolipin synthase catalyzes the synthesis of cardiolipin by transferring a phosphatidyl group from a second CDP-diacylglycerol to PG. It requires a divalent metal cation cofactor.

## Reactions among these elements
1. Dihydroxyacetone phosphate + NADH => Glycerol 3-phosphate + NAD; catalyst: Glycerol-3-phosphate dehydrogenase [NAD(+)], cytoplasmic (GPD1)

## Proteins
Glycerol-3-phosphate dehydrogenase [NAD(+)], cytoplasmic (GPD1, Q5EA88); Glycerol-3-phosphate dehydrogenase [NAD(+)], cytoplasmic (GPD1, Q2HJE6); Phosphatidate cytidylyltransferase 2 (CDS2, A0JNC1); CDP-diacylglycerol--glycerol-3-phosphate 3-phosphatidyltransferase, mitochondrial (PGS1, Q2KJ28); Glycerol-3-phosphate acyltransferase; 1-Acyl-sn-glycerol-3-phosphate acyltransferase epsilon; Phosphatidylglycerophosphatase and protein-tyrosine phosphatase 1; Cardiolipin synthase

## Genes in the diagram
GPAM, AGPAT4, PTPMT1, CRLS1

## Metabolites
Anteisoheptadecanoyl-CoA; CDP-DG(i-16:0/a-17:0); CDP-DG(i-21:0/a-25:0); Coenzyme A; Cytidine monophosphate; Cytidine triphosphate; Dihydroxyacetone phosphate; Glycerol 3-phosphate; Hydrogen Ion; Isohexadecanoyl-CoA; NAD; NADH; PG(16:0/16:0); Phosphate; Pyrophosphate; Water